AGORA2 Salmonella enterica subsp enterica serovar Hadar str 2011K 0112: Alanine and aspartate metabolism
Organism: Salmonella enterica subsp enterica serovar Hadar str 2011K 0112
12 reactions and 19 genes.

1. Alanine Racemase (ALAR), EC 5.1.1.1
   L-alanine <-> D-alanine  (cytosol)
   Genes: 1212559.4.3460.peg or 1212559.4.4060.peg

2. D-alanine--D-alanine ligase (EC 6.3.2.4) (ALAALA)
   2 D-alanine + ATP -> ADP + D-Alanyl-D-alanine + H+ + phosphate  (cytosol)

3. D-Amino acid dehydrogenase (DAAD), EC 1.4.99.1
   D-alanine + FAD + H2O -> FADH2 + Ammonium + Pyruvate  (cytosol)
   Genes: B388_RS0117015

4. N-Acetyl-L-Aspartate Amidohydrolase (NACASPAH), EC 3.5.1.15
   N-acetyl-L-aspartate(2-) + H2O -> Acetate + L-aspartate  (cytosol)
   Genes: B388_RS0108390

5. Argininosuccinate Synthase (ARGSS), EC 6.3.4.5
   L-aspartate + ATP + L-citrulline -> AMP + N(omega)-(L-Arginino)succinate + H+ + Diphosphate  (cytosol)
   Genes: 1212559.4.1508_23.peg

6. Argininosuccinate Lyase (ARGSL), EC 4.3.2.1
   N(omega)-(L-Arginino)succinate <-> L-arginine + Fumarate  (cytosol)
   Genes: 1212559.4.1779_25.peg or 1212559.4.3145_26.peg

7. Asparagine Synthase (Glutamine-Hydrolysing) (ASNS1), EC 6.3.5.4
   L-aspartate + ATP + L-glutamine + H2O -> AMP + L-asparagine + L-glutamate + H+ + Diphosphate  (cytosol)
   Genes: 1212559.4.1064_11.peg

8. L Aspartate ammonia ligase ADP forming (ASPNH4L)
   L-aspartate + ATP + Ammonium <-> ADP + L-asparagine + H+ + phosphate  (cytosol)
   Genes: WP_000442833.1 or B388_RS0106665

9. L-Asparagine Amidohydrolase / Cyanoamino Acid Metabolism / Nitrogen Metabolism Ec:3.5.1.1 Ec:3.5.1.38 (r0127)
   L-asparagine + H2O -> L-aspartate + Ammonium  (cytosol)
   Genes: 1212559.4.1305_15.peg or 1212559.4.1700_16.peg or 1212559.4.2863_15.peg

10. asparagine synthetase (ASNS2), EC 6.3.1.1
   L-aspartate + ATP + Ammonium -> AMP + L-asparagine + H+ + Diphosphate  (cytosol)
   Genes: 1212559.4.4267.peg

11. L-aspartase (ASPT), EC 4.3.1.1
   L-aspartate -> Fumarate + Ammonium  (cytosol)
   Genes: B388_RS0102665 or WP_000069440.1

12. Aspartate Transaminase (ASPTA), EC 2.6.1.1
   2-Oxoglutarate + L-aspartate <-> L-glutamate + Oxaloacetate  (cytosol)
   Genes: 1212559.4.2178.peg or 1212559.4.2313.peg or 1212559.4.3795.peg

Genes: 1212559.4.3460.peg, 1212559.4.4060.peg, 1212559.4.1779_25.peg, 1212559.4.3145_26.peg, 1212559.4.1508_23.peg, 1212559.4.1064_11.peg, 1212559.4.4267.peg, WP_000442833.1, B388_RS0106665, B388_RS0102665, WP_000069440.1, 1212559.4.2178.peg, 1212559.4.2313.peg, 1212559.4.3795.peg, B388_RS0117015, B388_RS0108390, 1212559.4.1305_15.peg, 1212559.4.1700_16.peg, 1212559.4.2863_15.peg